Transport, periplasmatic in Haemophilus parainfluenzae T3T1 (part 1 of 2)
Subsystem of AGORA2 Haemophilus parainfluenzae T3T1, a genome-scale metabolic model of Haemophilus parainfluenzae T3T1, version 2.01. It holds 268 reactions.
Reactions are grouped by the subsystem they have in other AGORA2 strains.

- L-dopa [extracellular] <=> L-dopa [periplasm]. L-dopa diffusion extracellular to periplasm, no gene assigned.
- L-dopa [periplasm] + proton [periplasm] => L-dopa [cytoplasm] + proton [cytoplasm]. L-Dopa transport in via proton symport, periplasmatic, no gene assigned.
- L-dopa [periplasm] + Dopamine [cytoplasm] <=> L-dopa [cytoplasm] + Dopamine [periplasm]. L-Dopa/Dopamine antiport, periplasmatic, no gene assigned.
- Dopamine [extracellular] <=> Dopamine [periplasm]. Dopamine diffusion extracellular to periplasm, no gene assigned.
- 4-Aminobenzoate [extracellular] <=> 4-Aminobenzoate [periplasm]. 4-Aminobenzoate diffusion extracellular to periplasm, no gene assigned.
- 4-Aminobenzoate [periplasm] + proton [periplasm] => 4-Aminobenzoate [cytoplasm] + proton [cytoplasm]. 4-aminobenzoic acid transport via proton symport, periplasmatic, no gene assigned.
- 4-Amino-5-hydroxymethyl-2-methylpyrimidine [extracellular] <=> 4-Amino-5-hydroxymethyl-2-methylpyrimidine [periplasm]. 4-Amino-5-hydroxymethyl-2-methylpyrimidine diffusion extracellular to periplasm, no gene assigned.
- 4-Amino-5-hydroxymethyl-2-methylpyrimidine [periplasm] + proton [periplasm] => 4-Amino-5-hydroxymethyl-2-methylpyrimidine [cytoplasm] + proton [cytoplasm]. Hydroxymethylpyrimidine transport via proton symporter, periplasmatic, no gene assigned.
- 5-Fluorouracil [extracellular] <=> 5-Fluorouracil [periplasm]. 5-Fluorouracil diffusion extracellular to periplasm, no gene assigned.
- 5-Fluorouracil [periplasm] <=> 5-Fluorouracil [cytoplasm]. 5-Fluorouracil transport via Faciliated Diffusion, periplasmatic, no gene assigned.
- 5-hydroxy-L-tryptophan [extracellular] <=> 5-hydroxy-L-tryptophan [periplasm]. 5-hydroxy-L-tryptophan diffusion extracellular to periplasm, no gene assigned.
- 5-hydroxy-L-tryptophan [periplasm] + proton [periplasm] => 5-hydroxy-L-tryptophan [cytoplasm] + proton [cytoplasm]. L-Dopa transport in via proton symport, periplasmatic, no gene assigned.
- N-acetyl-D-glucosamine [extracellular] <=> N-acetyl-D-glucosamine [periplasm]. N-acetyl-D-glucosamine diffusion extracellular to periplasm, no gene assigned.
- N-acetyl-D-glucosamine [periplasm] + Phosphoenolpyruvate [cytoplasm] => N-acetyl-D-glucosamine 6-phosphate(2-) [cytoplasm] + Pyruvate [cytoplasm]. N-Acetyl-D-glucosamine transport via PEP:Pyr PTS, periplasmatic, no gene assigned.
- Acetate [extracellular] <=> Acetate [periplasm]. acetate diffusion extracellular to periplasm, no gene assigned.
- Acetate [periplasm] <=> Acetate [cytoplasm]. acetate transporter, periplasmatic, no gene assigned.
- Adenine [extracellular] <=> Adenine [periplasm]. Adenine diffusion extracellular to periplasm, no gene assigned.
- Adenine [periplasm] + proton [periplasm] => Adenine [cytoplasm] + proton [cytoplasm]. adenine transport in via proton symport, periplasmatic, no gene assigned.
- Adenosine [extracellular] <=> Adenosine [periplasm]. Adenosine diffusion extracellular to periplasm, no gene assigned.
- Adenosine [periplasm] + proton [periplasm] <=> Adenosine [cytoplasm] + proton [cytoplasm]. Adenosine Transport Cnt3, periplasmatic, no gene assigned.
- 2-Oxoglutarate [extracellular] <=> 2-Oxoglutarate [periplasm]. 2-Oxoglutarate diffusion extracellular to periplasm, no gene assigned.
- L-alanyl-L-aspartate [extracellular] <=> L-alanyl-L-aspartate [periplasm]. L-alanyl-L-aspartate diffusion extracellular to periplasm, no gene assigned.
- L-alanyl-L-aspartate [periplasm] + ATP [cytoplasm] + Water [cytoplasm] => ADP [cytoplasm] + L-alanyl-L-aspartate [cytoplasm] + proton [cytoplasm] + hydrogenphosphate [cytoplasm]. L-alanyl-L-aspartate transport via ABC system, periplasmatic, no gene assigned.
- L-alanyl-L-glutamine [extracellular] <=> L-alanyl-L-glutamine [periplasm]. L-alanyl-L-glutamine diffusion extracellular to periplasm, no gene assigned.
- L-alanyl-L-glutamine [periplasm] + ATP [cytoplasm] + Water [cytoplasm] => ADP [cytoplasm] + L-alanyl-L-glutamine [cytoplasm] + proton [cytoplasm] + hydrogenphosphate [cytoplasm]. L-alanyl-L-glutamine transport via ABC system, periplasmatic, no gene assigned.
- L-alanyl-L-glutamate [extracellular] <=> L-alanyl-L-glutamate [periplasm]. L-alanyl-L-glutamate diffusion extracellular to periplasm, no gene assigned.
- L-alanyl-L-glutamate [periplasm] + ATP [cytoplasm] + Water [cytoplasm] => ADP [cytoplasm] + L-alanyl-L-glutamate [cytoplasm] + proton [cytoplasm] + hydrogenphosphate [cytoplasm]. L-alanyl-L-glutamate transport via ABC system, periplasmatic, no gene assigned.
- L-alanylglycine [extracellular] <=> L-alanylglycine [periplasm]. L-alanylglycine diffusion extracellular to periplasm, no gene assigned.
- L-alanylglycine [periplasm] + ATP [cytoplasm] + Water [cytoplasm] => ADP [cytoplasm] + L-alanylglycine [cytoplasm] + proton [cytoplasm] + hydrogenphosphate [cytoplasm]. L-alanylglycine transport via ABC system, periplasmatic, no gene assigned.
- L-alanyl-L-histidine [extracellular] <=> L-alanyl-L-histidine [periplasm]. L-alanyl-L-histidine diffusion extracellular to periplasm, no gene assigned.
- L-alanyl-L-histidine [periplasm] + ATP [cytoplasm] + Water [cytoplasm] => ADP [cytoplasm] + L-alanyl-L-histidine [cytoplasm] + proton [cytoplasm] + hydrogenphosphate [cytoplasm]. L-alanyl-L-histidine transport via ABC system, periplasmatic, no gene assigned.
- L-alanyl-L-leucine [extracellular] <=> L-alanyl-L-leucine [periplasm]. L-alanyl-L-leucine diffusion extracellular to periplasm, no gene assigned.
- L-alanyl-L-leucine [periplasm] + ATP [cytoplasm] + Water [cytoplasm] => ADP [cytoplasm] + L-alanyl-L-leucine [cytoplasm] + proton [cytoplasm] + hydrogenphosphate [cytoplasm]. L-alanyl-L-leucine transport via ABC system, periplasmatic, no gene assigned.
- L-alanyl-L-threonine [extracellular] <=> L-alanyl-L-threonine [periplasm]. L-alanyl-L-threonine diffusion extracellular to periplasm, no gene assigned.
- L-alanyl-L-threonine [periplasm] + ATP [cytoplasm] + Water [cytoplasm] => ADP [cytoplasm] + L-alanyl-L-threonine [cytoplasm] + proton [cytoplasm] + hydrogenphosphate [cytoplasm]. L-alanyl-L-threonine transport via ABC system, periplasmatic, no gene assigned.
- L-alanine [extracellular] <=> L-alanine [periplasm]. L-alanine diffusion extracellular to periplasm, no gene assigned.
- L-alanine [periplasm] + proton [periplasm] <=> L-alanine [cytoplasm] + proton [cytoplasm]. L-Alanine Reversible Transport via Proton Symport, periplasmatic, no gene assigned.
- Arbutin [extracellular] <=> Arbutin [periplasm]. Arbutin diffusion extracellular to periplasm, no gene assigned.
- Arbutin [periplasm] + Phosphoenolpyruvate [cytoplasm] => Arbutin 6-phosphate [cytoplasm] + Pyruvate [cytoplasm]. arbutin transport via PEP:Pyr PTS, periplasmatic, no gene assigned.
- L-arginine [extracellular] <=> L-arginine [periplasm]. L-arginine diffusion extracellular to periplasm, no gene assigned.
- L-arginine [periplasm] + Ornithine [cytoplasm] <=> L-arginine [cytoplasm] + Ornithine [periplasm]. Y+Lat2 Utilized Transport, periplasmatic, no gene assigned.
- Ornithine [extracellular] <=> Ornithine [periplasm]. Ornithine diffusion extracellular to periplasm, no gene assigned.
- Ornithine [cytoplasm] + Putrescine [periplasm] <=> Ornithine [periplasm] + Putrescine [cytoplasm]. putrescine/ornithine antiporter, periplasmatic, no gene assigned.
- L-asparagine [extracellular] <=> L-asparagine [periplasm]. L-asparagine diffusion extracellular to periplasm, no gene assigned.
- L-asparagine [periplasm] + proton [periplasm] <=> L-asparagine [cytoplasm] + proton [cytoplasm]. L-asparagine reversible transport via proton symport, periplasmatic, no gene assigned.
- L-aspartate [extracellular] <=> L-aspartate [periplasm]. L-aspartate diffusion extracellular to periplasm, no gene assigned.
- L-aspartate [periplasm] + 3 proton [periplasm] => L-aspartate [cytoplasm] + 3 proton [cytoplasm]. L-asparate transport via proton symport (3 H), periplasmatic, no gene assigned.
- calcium(2+) [extracellular] <=> calcium(2+) [periplasm]. calcium(2+) diffusion extracellular to periplasm (EC 3.6.3.8), no gene assigned.
- calcium(2+) [periplasm] + proton [cytoplasm] => calcium(2+) [cytoplasm] + proton [periplasm]. Calcium transport via proton antiport, irreversible, periplasmatic, no gene assigned.
- Cadmium [extracellular] <=> Cadmium [periplasm]. Cadmium diffusion extracellular to periplasm, no gene assigned.
- Cadmium [cytoplasm] + proton [periplasm] + potassium [periplasm] <=> Cadmium [periplasm] + proton [cytoplasm] + potassium [cytoplasm]. cadmium transport out via antiport, reversible, periplasmatic, no gene assigned.
- potassium [periplasm] <=> potassium [cytoplasm]. potassium transport via uniport reversible (facilitated diffusion), periplasmatic, no gene assigned.
- proton [periplasm] + potassium [cytoplasm] => proton [cytoplasm] + potassium [periplasm]. potassium proton antiporter irreversible, periplasmatic, no gene assigned.
- potassium [extracellular] <=> potassium [periplasm]. potassium diffusion extracellular to periplasm, no gene assigned.
- proton [periplasm] + potassium [periplasm] + Zinc [cytoplasm] <=> proton [cytoplasm] + potassium [cytoplasm] + Zinc [periplasm]. ZN2t4, periplasmatic, no gene assigned.
- Zinc [extracellular] <=> Zinc [periplasm]. Zinc diffusion extracellular to periplasm, no gene assigned.
- ATP [cytoplasm] + Water [cytoplasm] + Zinc [periplasm] => ADP [cytoplasm] + proton [cytoplasm] + hydrogenphosphate [cytoplasm] + Zinc [cytoplasm]. zinc transport via ABC system, periplasmatic (EC 3.6.3.5), no gene assigned.
- L-cysteinylglycine [extracellular] <=> L-cysteinylglycine [periplasm]. L-cysteinylglycine diffusion extracellular to periplasm, no gene assigned.
- ATP [cytoplasm] + L-cysteinylglycine [periplasm] + Water [cytoplasm] => ADP [cytoplasm] + L-cysteinylglycine [cytoplasm] + proton [cytoplasm] + hydrogenphosphate [cytoplasm]. L-cysteinylglycine transport via ABC system, periplasmatic, no gene assigned.
- Choline [extracellular] <=> Choline [periplasm]. Choline diffusion extracellular to periplasm, no gene assigned.
- Citrate [extracellular] <=> Citrate [periplasm]. Citrate diffusion extracellular to periplasm, no gene assigned.
- ATP [cytoplasm] + 2 Citrate [periplasm] + Fe3+ [periplasm] + Water [cytoplasm] => ADP [cytoplasm] + 2 Citrate [cytoplasm] + Fe3+ [cytoplasm] + proton [cytoplasm] + hydrogenphosphate [cytoplasm]. iron (III) dicitrate transport via ABC system, periplasmatic, no gene assigned.
- Chloride [extracellular] <=> Chloride [periplasm]. Chloride diffusion extracellular to periplasm, no gene assigned.
- Chloride [periplasm] <=> Chloride [cytoplasm]. Major Facilitator(MFS) TCDB:2.A.1.14.6, periplasmatic, no gene assigned.
- Carbon dioxide [extracellular] <=> Carbon dioxide [periplasm]. carbon dioxide diffusion extracellular to periplasm, no gene assigned.
- Carbon dioxide [periplasm] <=> Carbon dioxide [cytoplasm]. CO2 Transporter via Diffusion, periplasmatic, no gene assigned.
- Co2+ [extracellular] <=> Co2+ [periplasm]. Co2+ diffusion extracellular to periplasm, no gene assigned.
- Co2+ [cytoplasm] <=> Co2+ [periplasm]. cobalt transport in/out via permease (no H+), periplasmatic, no gene assigned.
- cytosine [extracellular] <=> cytosine [periplasm]. cytosine diffusion extracellular to periplasm, no gene assigned.
- cytosine [periplasm] + proton [periplasm] <=> cytosine [cytoplasm] + proton [cytoplasm]. cytosine transport inout via proton symporter, periplasmatic, no gene assigned.
- Cu2+ [extracellular] <=> Cu2+ [periplasm]. Cu2+ diffusion extracellular to periplasm, no gene assigned.
- ATP [cytoplasm] + Cu2+ [periplasm] + Water [cytoplasm] => ADP [cytoplasm] + Cu2+ [cytoplasm] + proton [cytoplasm] + hydrogenphosphate [cytoplasm]. Copper transport via ABC system, periplasmatic, no gene assigned.
- ATP [cytoplasm] + Cu2+ [cytoplasm] + Water [cytoplasm] => ADP [cytoplasm] + Cu2+ [periplasm] + proton [cytoplasm] + hydrogenphosphate [cytoplasm]. Copper export via ATPase, periplasmatic, no gene assigned.
- L-cysteine [extracellular] <=> L-cysteine [periplasm]. L-cysteine diffusion extracellular to periplasm, no gene assigned.
- L-cysteine [periplasm] + proton [periplasm] <=> L-cysteine [cytoplasm] + proton [cytoplasm]. L-cysteine reversible transport via proton symport, periplasmatic, no gene assigned.
- Cytidine [extracellular] <=> Cytidine [periplasm]. Cytidine diffusion extracellular to periplasm, no gene assigned.
- Cytidine [periplasm] + proton [periplasm] <=> Cytidine [cytoplasm] + proton [cytoplasm]. Cytidine Transport in via Proton Symport, Reversible, periplasmatic, no gene assigned.
- 2-deoxyadenosine [extracellular] <=> 2-deoxyadenosine [periplasm]. 2-deoxyadenosine diffusion extracellular to periplasm, no gene assigned.
- 2-deoxyadenosine [periplasm] + proton [periplasm] <=> 2-deoxyadenosine [cytoplasm] + proton [cytoplasm]. deoxyadenosine transport in via proton symport reversible, periplasmatic, no gene assigned.
- Deoxycytidine [extracellular] <=> Deoxycytidine [periplasm]. Deoxycytidine diffusion extracellular to periplasm, no gene assigned.
- Deoxycytidine [periplasm] + proton [periplasm] <=> Deoxycytidine [cytoplasm] + proton [cytoplasm]. deoxycytidine transport in via proton symport reversible, periplasmatic, no gene assigned.
- Gemcitabine [extracellular] <=> Gemcitabine [periplasm]. Gemcitabine diffusion extracellular to periplasm, no gene assigned.
- Gemcitabine + Water + proton => 2,2-Difluorodeoxyuridine + Ammonium in the periplasm. Cytidine Deaminase (Gemcitabine), periplasmatic, no gene assigned.
- 2,2-Difluorodeoxyuridine [extracellular] <=> 2,2-Difluorodeoxyuridine [periplasm]. 2,2-Difluorodeoxyuridine diffusion extracellular to periplasm, no gene assigned.
- Deoxyguanosine [extracellular] <=> Deoxyguanosine [periplasm]. Deoxyguanosine diffusion extracellular to periplasm, no gene assigned.
- Deoxyguanosine [periplasm] + proton [periplasm] => Deoxyguanosine [cytoplasm] + proton [cytoplasm]. deoxyguanosine transport in via proton symport, periplasmatic, no gene assigned.
- Deoxyinosine [extracellular] <=> Deoxyinosine [periplasm]. Deoxyinosine diffusion extracellular to periplasm, no gene assigned.
- Deoxyinosine [periplasm] + proton [periplasm] => Deoxyinosine [cytoplasm] + proton [cytoplasm]. deoxyinosine transport in via proton symport, periplasmatic, no gene assigned.
- Dopamine [cytoplasm] + proton [cytoplasm] => Dopamine [periplasm] + proton [periplasm]. Dopamine transport out via proton symport, periplasmatic, no gene assigned.
- Deoxyuridine [extracellular] <=> Deoxyuridine [periplasm]. Deoxyuridine diffusion extracellular to periplasm, no gene assigned.
- Deoxyuridine [periplasm] + proton [periplasm] => Deoxyuridine [cytoplasm] + proton [cytoplasm]. deoxyuridine transport in via proton symport, periplasmatic, no gene assigned.
- 5-Fluorocytosine [extracellular] <=> 5-Fluorocytosine [periplasm]. 5-Fluorocytosine diffusion extracellular to periplasm, no gene assigned.
- 5-Fluorocytosine [periplasm] <=> 5-Fluorocytosine [cytoplasm]. 5-fluorocytosine transport via Faciliated Diffusion, periplasmatic, no gene assigned.
- Fe3+ [extracellular] <=> Fe3+ [periplasm]. Fe3+ diffusion extracellular to periplasm, no gene assigned.
- ATP [cytoplasm] + Fe3+ [periplasm] + Water [cytoplasm] => ADP [cytoplasm] + Fe3+ [cytoplasm] + proton [cytoplasm] + hydrogenphosphate [cytoplasm]. iron (III) transport via ABC system, periplasmatic (EC 3.6.3.30), no gene assigned.
- Ferrichrome [extracellular] <=> Ferrichrome [periplasm]. Ferrichrome diffusion extracellular to periplasm, no gene assigned.
- ATP [cytoplasm] + Ferrichrome [periplasm] + Water [cytoplasm] => ADP [cytoplasm] + Ferrichrome [cytoplasm] + proton [cytoplasm] + hydrogenphosphate [cytoplasm]. Ferrichrome transport via ABC module, periplasmatic (EC 3.6.3.34), no gene assigned.
- Formate [extracellular] <=> Formate [periplasm]. Formate diffusion extracellular to periplasm, no gene assigned.
- Formate [periplasm] <=> Formate [cytoplasm]. formate transport via diffusion, periplasmatic, no gene assigned.
- D-Fructose [extracellular] <=> D-Fructose [periplasm]. D-Fructose diffusion extracellular to periplasm, no gene assigned.
- D-Fructose [periplasm] + Phosphoenolpyruvate [cytoplasm] => D-Fructose 1-phosphate [cytoplasm] + Pyruvate [cytoplasm]. D-fructose transport via PEP:Pyr PTS, periplasmatic, no gene assigned.
- Fumarate [extracellular] <=> Fumarate [periplasm]. Fumarate diffusion extracellular to periplasm, no gene assigned.
- Fumarate [periplasm] + proton [periplasm] => Fumarate [cytoplasm] + proton [cytoplasm]. fumarate irreversible transport via symport, periplasmatic, no gene assigned.
- galactitol [extracellular] <=> galactitol [periplasm]. galactitol diffusion extracellular to periplasm, no gene assigned.
- galactitol [periplasm] + Phosphoenolpyruvate [cytoplasm] => Galactitol 1-phosphate [cytoplasm] + Pyruvate [cytoplasm]. Galactitol transport via PEP:Pyr PTS, periplasmatic, no gene assigned.
- D-Galactose [extracellular] <=> D-Galactose [periplasm]. D-Galactose diffusion extracellular to periplasm, no gene assigned.
- ATP [cytoplasm] + D-Galactose [periplasm] + Water [cytoplasm] => ADP [cytoplasm] + D-Galactose [cytoplasm] + proton [cytoplasm] + hydrogenphosphate [cytoplasm]. D-galactose transport via ABC system, periplasmatic (EC 3.6.3.17), no gene assigned.
- D-Galactose [periplasm] <=> D-Galactose [cytoplasm]. Galactose Transport (Uniport), periplasmatic, no gene assigned.
- D-Glucosamine [extracellular] <=> D-Glucosamine [periplasm]. D-Glucosamine diffusion extracellular to periplasm, no gene assigned.
- D-Glucosamine [periplasm] + Phosphoenolpyruvate [cytoplasm] => D-Glucosamine 6-phosphate [cytoplasm] + Pyruvate [cytoplasm]. D-glucosamine transport via PEP:Pyr PTS, periplasmatic, no gene assigned.
- glycolaldehyde [extracellular] <=> glycolaldehyde [periplasm]. glycolaldehyde diffusion extracellular to periplasm, no gene assigned.
- D-glucose [extracellular] <=> D-glucose [periplasm]. D-glucose diffusion extracellular to periplasm, no gene assigned.
- ATP [cytoplasm] + D-glucose [periplasm] + Water [cytoplasm] => ADP [cytoplasm] + D-glucose [cytoplasm] + proton [cytoplasm] + hydrogenphosphate [cytoplasm]. D-glucose transport via ABC system, periplasmatic (EC 3.6.3.17), no gene assigned.
- D-glucose [periplasm] + Phosphoenolpyruvate [cytoplasm] => D-Glucose 6-phosphate [cytoplasm] + Pyruvate [cytoplasm]. D-glucose transport via PEP:Pyr PTS, periplasmatic, no gene assigned.
- L-glutamine [extracellular] <=> L-glutamine [periplasm]. L-glutamine diffusion extracellular to periplasm, no gene assigned.
- L-glutamine [periplasm] + proton [periplasm] <=> L-glutamine [cytoplasm] + proton [cytoplasm]. L-glutamine reversible transport via proton symport, periplasmatic, no gene assigned.
- L-glutamate [extracellular] <=> L-glutamate [periplasm]. L-glutamate diffusion extracellular to periplasm, no gene assigned.
- L-glutamate [periplasm] + proton [periplasm] <=> L-glutamate [cytoplasm] + proton [cytoplasm]. L-glutamate transport via proton symport, reversible, periplasmatic, no gene assigned.
- L-glutamate [periplasm] + Sodium [periplasm] => L-glutamate [cytoplasm] + Sodium [cytoplasm]. Major Facilitator (Mfs) Tcdb:2.A.18.6.3, periplasmatic, no gene assigned.
- Glycyl-L-asparagine [extracellular] <=> Glycyl-L-asparagine [periplasm]. Glycyl-L-asparagine diffusion extracellular to periplasm, no gene assigned.
- ATP [cytoplasm] + Glycyl-L-asparagine [periplasm] + Water [cytoplasm] => ADP [cytoplasm] + Glycyl-L-asparagine [cytoplasm] + proton [cytoplasm] + hydrogenphosphate [cytoplasm]. Glycyl-L-asparagine transport via ABC system, periplasmatic, no gene assigned.
- Glycyl-L-aspartate [extracellular] <=> Glycyl-L-aspartate [periplasm]. Glycyl-L-aspartate diffusion extracellular to periplasm, no gene assigned.
- ATP [cytoplasm] + Glycyl-L-aspartate [periplasm] + Water [cytoplasm] => ADP [cytoplasm] + Glycyl-L-aspartate [cytoplasm] + proton [cytoplasm] + hydrogenphosphate [cytoplasm]. Glycyl-L-aspartate transport via ABC system, periplasmatic, no gene assigned.
- Glycerol 3-phosphate [extracellular] <=> Glycerol 3-phosphate [periplasm]. Glycerol 3-phosphate diffusion extracellular to periplasm, no gene assigned.
- Glycerol 3-phosphate [periplasm] + proton [periplasm] <=> Glycerol 3-phosphate [cytoplasm] + proton [cytoplasm]. glycerol-3-phosphate transport in via proton symport, periplasmatic, no gene assigned.
- Gly-Cys [extracellular] <=> Gly-Cys [periplasm]. Gly-Cys diffusion extracellular to periplasm, no gene assigned.
- ATP [cytoplasm] + Gly-Cys [periplasm] + Water [cytoplasm] => ADP [cytoplasm] + Gly-Cys [cytoplasm] + proton [cytoplasm] + hydrogenphosphate [cytoplasm]. Gly-Cys ABC transporter, periplasmatic, no gene assigned.
- Glycerol [extracellular] <=> Glycerol [periplasm]. Glycerol diffusion extracellular to periplasm, no gene assigned.
- Glycerol [cytoplasm] <=> Glycerol [periplasm]. Glycerol Transport via Channel, periplasmatic, no gene assigned.
- Glycyl-L-glutamine [extracellular] <=> Glycyl-L-glutamine [periplasm]. Glycyl-L-glutamine diffusion extracellular to periplasm, no gene assigned.
- ATP [cytoplasm] + Glycyl-L-glutamine [periplasm] + Water [cytoplasm] => ADP [cytoplasm] + Glycyl-L-glutamine [cytoplasm] + proton [cytoplasm] + hydrogenphosphate [cytoplasm]. Glycyl-L-glutamine transport via ABC system, periplasmatic, no gene assigned.